A KEGG organism pathway
Organism: Mesomycoplasma hyopneumoniae 168 (Prokaryotes > Bacteria > Mycoplasmatota > Mesomycoplasma)
Derived from the reference map by orthology, which does not show that the pathway is active here.

[Reactions]
* Enzyme N6-(dihydrolipoyl)lysine => Enzyme N6-(lipoyl)lysine. Enzyme N6-(dihydrolipoyl)lysine + NAD+ <=> Enzyme N6-(lipoyl)lysine + NADH + H+ (R07618, EC 1.8.1.4). Catalysed by dihydrolipoyl dehydrogenase: pdhD-1 (MHP168_578), pdhD (MHP168_514).
* 2-Methyl-3-oxopropanoate => Propanoyl-CoA. 2-Methyl-3-oxopropanoate + CoA + NAD+ <=> Propanoyl-CoA + CO2 + NADH + H+ (R00922, EC 1.2.1.27). Catalysed by malonate-semialdehyde dehydrogenase (acetylating) / methylmalonate-semialdehyde dehydrogenase: MHP168_244.

The pathway described above: Valine, leucine and isoleucine degradation - Mesomycoplasma hyopneumoniae 168
KEGG pathway mhn00280
Class: Metabolism > Amino acid metabolism
